Organism: Vibrio cholerae
Category: Metabolite Pathway / Metabolic
Propagated by homology from SMP0001046

## Description
Phospholipids are membrane components in E. coli. The major phospholipids of E. coli are phosphatidylethanolamine, phosphatidylglycerol, and cardiolipin. All phospholipids contain sn-glycerol-3-phosphate esterified with fatty acids at the sn-1 and sn-2 positions. The reaction starts from a glycerone phosphate (dihydroxyacetone phosphate) produced in glycolysis. The glycerone phosphate is transformed into an sn-glycerol 3-phosphate (glycerol 3 phosphate) by NADPH-driven glycerol-3-phosphate dehydrogenase. sn-Glycerol 3-phosphate is transformed to a 1-acyl-sn-glycerol 3-phosphate (lysophosphatidic acid). This can be achieved by an sn-glycerol-3-phosphate acyltransferase that interacts either with a long-chain acyl-CoA or with an acyl-[acp]. The 1-acyl-sn-glycerol 3-phosphate is transformed into a 1,2-diacyl-sn-glycerol 3-phosphate (phosphatidic acid) through a 1-acylglycerol-3-phosphate O-acyltransferase. This compound is then converted into a CPD-diacylglycerol through a CTP phosphatidate cytididyltransferase. CPD-diacylglycerol can be transformed either into an L-1-phosphatidylserine or an L-1-phosphatidylglycerol-phosphate through a phosphatidylserine synthase or a phosphatidylglycerophosphate synthase, respectively. The L-1-phosphatidylserine transforms into L-1-phosphatidylethanolamine through a phosphatidylserine decarboxylase. On the other hand, L-1-phosphatidylglycerol-phosphate gets transformed into an L-1-phosphatidyl-glycerol through a phosphatidylglycerophosphatase. These 2 products combine to produce a cardiolipin and an ethanolamine. The L-1 phosphatidyl-glycerol can also interact with cardiolipin synthase resulting in a glycerol and a cardiolipin.

## Reactions among these elements
1. acyl-[acp]  + Glycerol 3-phosphate => a holo-[acyl-carrier protein] + LysoPA(14:0/0:0); catalysed by glycerol-3-phosphate acyltransferase
2. Tetradecanoyl-CoA  + Glycerol 3-phosphate => Coenzyme A + LysoPA(14:0/0:0); catalysed by Glycerol-3-phosphate acyltransferase, glycerol-3-phosphate acyltransferase

## Proteins
Glycerol-3-phosphate dehydrogenase [NAD(P)+]; Glycerol-3-phosphate acyltransferase; 1-acyl-sn-glycerol-3-phosphate acyltransferase; Phosphatidate cytidylyltransferase; CDP-diacylglycerol--serine O-phosphatidyltransferase; Phosphatidylserine decarboxylase proenzyme; CDP-diacylglycerol--glycerol-3-phosphate 3-phosphatidyltransferase; Phosphatidylglycerophosphatase A; Cardiolipin synthase A; Pyruvate dehydrogenase

## Genes in the diagram
gpsA, plsB, F0H40_11970, FXE67_12295, pssA, psd, pgsA, FXE67_08510, pgpA, KIN13_23170, cls

## Metabolites
9,10-Methylenetetradecanoyl-CoA; acyl-[acp] ; a holo-[acyl-carrier protein]; Carbon dioxide; CDP-DG(14:0/15:0cycw5); CDP-DG(17:0cycw7/14:0); CL(14:0/15:0cycw5/17:0cycw7/14:0); Coenzyme A; Cytidine monophosphate; Cytidine triphosphate; Dihydroxyacetone phosphate; diphosphate; Ethanolamine; Glycerol; Glycerol 3-phosphate; Hydrogen Ion; L-Serine; LysoPA(14:0/0:0); NADP; NADPH; PA(14:0/15:0cycw5); PE(14:0/15:0cycw5); PG(14:0/15:0cycw5); PG(17:0cycw7/14:0); PGP(17:0cycw7/14:0); Phosphate; Protein; PS(14:0/15:0cycw5); Pyrophosphate; Tetradecanoyl-CoA ; Water

Pathway: Phospholipid Biosynthesis CL(14:0/15:0cycw5/17:0cycw7/14:0) (SMP0595632)